# Cardiolipin Biosynthesis CL(i-13:0/i-13:0/i-16:0/19:0) (SMP0558363)

Organism: Bos taurus
Category: Metabolite Pathway / Metabolic
Propagated by homology from SMP0383020

## Summary
Cardiolipin (CL) is an important component of the inner mitochondrial membrane where it constitutes about 20% of the total lipid composition. It is essential for the optimal function of numerous enzymes that are involved in mitochondrial energy metabolism (Wikipedia). Cardiolipin biosynthesis occurs mainly in the mitochondria, but there also exists an alternative synthesis route for CDP-diacylglycerol that takes place in the endoplasmic reticulum. This second route may supplement this pathway. All membrane-localized enzymes are coloured dark green in the image. First, dihydroxyacetone phosphate (or glycerone phosphate) from glycolysis is used by the cytosolic enzyme glycerol-3-phosphate dehydrogenase [NAD(+)] to synthesize sn-glycerol 3-phosphate. Second, the mitochondrial outer membrane enzyme glycerol-3-phosphate acyltransferase esterifies an acyl-group to the sn-1 position of sn-glycerol 3-phosphate to form 1-acyl-sn-glycerol 3-phosphate (lysophosphatidic acid or LPA). Third, the enzyme 1-acyl-sn-glycerol-3-phosphate acyltransferase converts LPA into phosphatidic acid (PA or 1,2-diacyl-sn-glycerol 3-phosphate) by esterifying an acyl-group to the sn-2 position of the glycerol backbone. PA is then transferred to the inner mitochondrial membrane to continue cardiolipin synthesis. Fourth, magnesium-dependent phosphatidate cytidylyltransferase catalyzes the conversion of PA into CDP-diacylglycerol. Fifth, CDP-diacylglycerol--glycerol-3-phosphate 3-phosphatidyltransferase synthesizes phosphatidylglycerophosphate (PGP). Sixth, phosphatidylglycerophosphatase and protein-tyrosine phosphatase dephosphorylates PGP to form phosphatidylglycerol (PG). Last, cardiolipin synthase catalyzes the synthesis of cardiolipin by transferring a phosphatidyl group from a second CDP-diacylglycerol to PG. It requires a divalent metal cation cofactor.

## Proteins
Glycerol-3-phosphate dehydrogenase [NAD(+)], cytoplasmic (GPD1, Q5EA88); Glycerol-3-phosphate dehydrogenase [NAD(+)], cytoplasmic (GPD1, Q2HJE6); Phosphatidate cytidylyltransferase 2 (CDS2, A0JNC1); CDP-diacylglycerol--glycerol-3-phosphate 3-phosphatidyltransferase, mitochondrial (PGS1, Q2KJ28); Glycerol-3-phosphate acyltransferase; 1-Acyl-sn-glycerol-3-phosphate acyltransferase epsilon; Phosphatidylglycerophosphatase and protein-tyrosine phosphatase 1; Cardiolipin synthase

## Genes in the diagram
GPAM, AGPAT4, PTPMT1, CRLS1

## Metabolites
CDP-DG(i-13:0/i-13:0); Coenzyme A; Cytidine monophosphate; Cytidine triphosphate; Dihydroxyacetone phosphate; Glycerol 3-phosphate; Hydrogen Ion; Isotridecanoyl-CoA; LysoPA(i-13:0/0:0); NAD; NADH; PA(i-13:0/i-13:0); PG(16:0/16:0); PGP(i-13:0/i-13:0); Phosphate; Pyrophosphate; Water

## Reactions among these elements
1. Dihydroxyacetone phosphate + NADH => Glycerol 3-phosphate + NAD; catalysed by Glycerol-3-phosphate dehydrogenase [NAD(+)], cytoplasmic (GPD1)
2. Isotridecanoyl-CoA + Glycerol 3-phosphate => Coenzyme A + LysoPA(i-13:0/0:0); catalysed by Glycerol-3-phosphate acyltransferase
3. LysoPA(i-13:0/0:0) + Isotridecanoyl-CoA => PA(i-13:0/i-13:0) + Coenzyme A; catalysed by 1-Acyl-sn-glycerol-3-phosphate acyltransferase epsilon
4. Cytidine triphosphate + PA(i-13:0/i-13:0) => Pyrophosphate + CDP-DG(i-13:0/i-13:0); catalysed by Phosphatidate cytidylyltransferase 2
5. CDP-DG(i-13:0/i-13:0) + Glycerol 3-phosphate => PGP(i-13:0/i-13:0) + Cytidine monophosphate; catalysed by CDP-diacylglycerol--glycerol-3-phosphate 3-phosphatidyltransferase, mitochondrial

## References
PMID 16305752, PMID 16276094, PMID 19393038